A KEGG organism pathway
Organism: Myotis daubentonii (Daubenton's bat) (Eukaryotes > Animals > Mammals > Chiroptera)
Projected from a reference pathway through KEGG orthologs, so not all of it need apply to this organism.

## Reactions
epsilon-Caprolactone => 6-Hydroxyhexanoic acid. epsilon-Caprolactone + H2O <=> 6-Hydroxyhexanoic acid (R03751, EC 3.1.1.17). Catalysed by gluconolactonase: RGN (132223852).
6-Hydroxyhexanoic acid => Adipate semialdehyde. 6-Hydroxyhexanoic acid + NADP+ <=> Adipate semialdehyde + NADPH + H+ (R05231, EC 1.1.1.2). Catalysed by alcohol dehydrogenase (NADP+): AKR1A1 (132231226).
1-Hydroxymethylnaphthalene => 1-Naphthaldehyde. 1-Hydroxymethylnaphthalene + NAD+ <=> 1-Naphthaldehyde + NADH + H+ (R06917, EC 1.1.1.1). Catalysed by S-(hydroxymethyl)glutathione dehydrogenase / alcohol dehydrogenase: 132215913.
(2-Naphthyl)methanol => 2-Naphthaldehyde. (2-Naphthyl)methanol + NAD+ <=> 2-Naphthaldehyde + NADH + H+ (R06927, EC 1.1.1.1). Catalysed by S-(hydroxymethyl)glutathione dehydrogenase / alcohol dehydrogenase: 132215913.

The pathway described above: Degradation of aromatic compounds - Myotis daubentonii (Daubenton's bat)
KEGG pathway mdt01220
Class: Pathway map
